Sulfur metabolism in Escherichia coli O91
Subsystem of AGORA2 Escherichia coli O91, a genome-scale metabolic model of Escherichia coli O91, version 2.01. It holds 8 reactions and 10 genes.

- Menaquinol 8 + Phosphoadenosine phosphosulfate => 2 H+ + Menaquinone 8 + adenosine 3,5-bismonophosphate(4-) + Sulfite in the cytosol. Adenosine phosphosulfate reductase (Menaquinol) (EC 1.8.4.8), encoded by 1055539.4.631_12.peg.
- 5 H+ + 3 NADPH + Sulfite => 3 H2O + Hydrogen sulfide + 3 NADP+ in the cytosol. sulfite reductase (NADPH2) (EC 1.8.1.2), encoded by 1055539.4.632_14.peg or 1055539.4.633_15.peg.
- hydrogen cyanide + thiosulfate(2-) <=> H+ + Sulfite + thiocyanate in the cytosol. Thiosulfate Sulfurtransferase (EC 2.8.1.1), encoded by I120_RS0108130.
- ATP + GTP + H2O + sulfate => 5-adenylyl sulfate(2-) + GDP + phosphate + Diphosphate in the cytosol. Sulfate adenyltransferase (EC 2.7.7.4), encoded by I120_RS0102810 and I120_RS0102815.
- 2-Oxoglutarate + O2 + Taurine => Aminoacetaldehyde + CO2 + H+ + Sulfite + Succinate in the cytosol. Taurine dioxygenase (EC 1.14.11.17), encoded by I120_RS0110220.
- Reduced FMN + O2 + Taurine => Aminoacetaldehyde + FMN + H2O + H+ + Sulfite in the cytosol. FMN-dependent monooxygenase taurine, encoded by I120_RS0106140.
- H2O + Phosphoadenosine phosphosulfate + Reduced thioredoxin => AMP + 2 H+ + phosphate + Sulfite + Oxidized thioredoxin in the cytosol. AMP,sulfite:thioredoxin-disulfide oxidoreductase(adenosine-5-phosphosulfate-forming) (EC 1.8.4.10), encoded by unknown gene and I120_RS0102870.
- H+ + NADPH + Oxidized thioredoxin <=> NADP+ + Reduced thioredoxin in the cytosol. Thioredoxin reductase (EC 1.8.1.9), encoded by I120_RS0105855.

Genes: 1055539.4.631_12.peg, I120_RS0102870, I120_RS0102810, I120_RS0102815, 1055539.4.632_14.peg, 1055539.4.633_15.peg, I120_RS0110220, I120_RS0106140, I120_RS0108130, I120_RS0105855